A KEGG organism pathway
Organism: Brachybacterium vulturis (Prokaryotes > Bacteria > Actinomycetota > Brachybacterium)
The steps and any description are KEGG's general ones. This genome's genes are matched to them by orthology.
Only part of this genome's gene assignments is listed here.

[Reactions]
- Hydrogen sulfide => L-Cysteine. O-Acetyl-L-serine + Hydrogen sulfide <=> L-Cysteine + Acetate (R00897, EC 2.5.1.47). Catalysed by cysteine synthase: CFK38_03720, cysK (CFK38_13370).

This pathway is Sulfur cycle - Brachybacterium vulturis.
KEGG pathway brz01320
Class: Pathway map

[Modules complete in this genome]
- Cysteine biosynthesis, serine => cysteine (M00021)
